One subsystem of Ectocarpus_Saccharina_orthofinder (natJimenez/eukaryo_methods), a genome-scale metabolic model of an organism or community that the file does not name: 6 reactions and 5 genes.

1. methionine aminopeptidase
   an N-terminal-L-methionyl-L-alanyl-[protein] + H2O -> an N-terminal L-alanyl-[protein] + L-methionine  (cytosol)
   Genes: (CBN77263.1) or (CBN76858.1) or (CBN76548.1 and CBN76547.1) or (CBN77637.1)

2. methionine aminopeptidase
   an N-terminal-L-methionyl-L-cysteinyl-[protein] + H2O -> an N-terminal L-cysteinyl-[protein] + L-methionine  (cytosol)
   Genes: (CBN77263.1) or (CBN76548.1 and CBN76547.1) or (CBN76858.1) or (CBN77637.1)

3. methionine aminopeptidase
   an N-terminal-L-methionyl-glycyl-[protein] + H2O -> an N-terminal glycyl-[protein] + L-methionine  (cytosol)
   Genes: (CBN77263.1) or (CBN76858.1) or (CBN76548.1 and CBN76547.1) or (CBN77637.1)

4. methionine aminopeptidase
   H2O + an N-terminal-L-methionyl-L-seryl-[protein] -> an N-terminal L-seryl-[protein] + L-methionine  (cytosol)
   Genes: (CBN77263.1) or (CBN76548.1 and CBN76547.1) or (CBN76858.1) or (CBN77637.1)

5. methionine aminopeptidase
   an N-terminal-L-methionyl-L-threonyl-[protein] + H2O -> an N-terminal L-threonyl-[protein] + L-methionine  (cytosol)
   Genes: (CBN77263.1) or (CBN76858.1) or (CBN76548.1 and CBN76547.1) or (CBN77637.1)

6. methionine aminopeptidase
   H2O + an N-terminal-L-methionyl-L-valyl-[protein] -> L-methionine + an N-terminal L-valyl-[protein]  (cytosol)
   Genes: (CBN77263.1) or (CBN76548.1 and CBN76547.1) or (CBN76858.1) or (CBN77637.1)

Genes: CBN77263.1, CBN76858.1, CBN76548.1, CBN76547.1, CBN77637.1

Subsystem: Ac/N-end rule pathway